AGORA 1.03 Collinsella tanakaei YIT 12063: Valine, leucine, and isoleucine metabolism
Organism: Collinsella tanakaei YIT 12063
23 reactions and 15 genes.

- (R)-2,3-Dihydroxy-3-methylbutanoate → 3-methyl-2-oxobutanoate + H2O in the cytosol. dihydroxy-acid dehydratase (2,3-dihydroxy-3-methylbutanoate) (EC 4.2.1.9), encoded by 742742.3.peg.1036 or 742742.3.peg.127.
- 3-Carboxy-3-hydroxy-4-methylpentanoate + CoA + H+ ⇌ 3-methyl-2-oxobutanoate + Acetyl-CoA + H2O in the cytosol. 3-methyl-2-oxobutanoate synthase, encoded by 742742.3.peg.1933.
- 3-methyl-2-oxobutanoate + CoA + NAD+ → CO2 + isobutyryl-CoA(4-) + NADH in the cytosol. 2-oxoisovalerate dehydrogenase (acylating; 3-methyl-2-oxobutanoate) (EC 1.2.1.25), no gene assigned.
- 2-Oxoglutarate + L-valine ⇌ 3-methyl-2-oxobutanoate + L-glutamate(1-) in the cytosol. Valine Transaminase (EC 2.6.1.42, 2.6.1.6), encoded by 742742.3.peg.1049.
- 2-Oxoglutarate + L-isoleucine ⇌ 3-methyl-2-oxopentanoate + L-glutamate(1-) in the cytosol. Isoleucine Transaminase (EC 2.6.1.42), encoded by 742742.3.peg.1049.
- 3-methyl-2-oxopentanoate + CoA + NAD+ → 2-methylbutanoyl-CoA(4-) + CO2 + NADH in the cytosol. 2-oxoisovalerate dehydrogenase (acylating; 3-methyl-2-oxopentanoate) (EC 1.2.1, 1.2.1.25), encoded by unknown gene.
- 2-Oxoglutarate + L-leucine ⇌ 4-methyl-2-oxopentanoate + L-glutamate(1-) in the cytosol. Leucine Transaminase (EC 2.6.1.42, 2.6.1.6, 2.6.1.67), encoded by 742742.3.peg.1049.
- 4-methyl-2-oxopentanoate + CoA + NAD+ ⇌ CO2 + Isovaleryl-CoA + NADH in the cytosol. 2-oxoisovalerate dehydrogenase (acylating; 4-methyl-2-oxopentaoate) (EC 1.2.1, 1.2.1.25), encoded by unknown gene.
- 3-hydroxy-2-methylpropanoate + NAD+ → 2-methyl-3-oxopropanoate + H+ + NADH in the cytosol. 3 hydroxyisobutyrate dehydrogenase, encoded by g.27481.CDS.1827.
- 3-Carboxy-2-hydroxy-4-methylpentanoate + NAD+ ⇌ 3-Carboxy-4-methyl-2-oxopentanoate + H+ + NADH in the cytosol. 3-isopropylmalate dehydrogenase (EC 1.1.1.85), encoded by 742742.3.peg.1930.
- 3-Carboxy-4-methyl-2-oxopentanoate + H+ → 4-methyl-2-oxopentanoate + CO2 in the cytosol. 2-Oxo-4-methyl-3-carboxypentanoate decarboxylation (EC 1.1.1.85), encoded by g.27481.CDS.936.
- 3-Carboxy-2-hydroxy-4-methylpentanoate ⇌ 2-Isopropylmaleate + H2O in the cytosol. 3-isopropylmalate dehydratase (EC 4.2.1.33), encoded by 742742.3.peg.1931 or 742742.3.peg.1932.
- 2-Isopropylmaleate + H2O ⇌ 3-Carboxy-3-hydroxy-4-methylpentanoate in the cytosol. 2-isopropylmalate hydratase (EC 4.2.1.33), encoded by g.27481.CDS.1859 or g.27481.CDS.1422 or (g.27481.CDS.1422 and g.27481.CDS.1859).
- (R)-2,3-Dihydroxy-3-methylbutanoate + NADP+ ⇌ (S)-2-Acetolactate + H+ + NADPH in the cytosol. ketol-acid reductoisomerase (2,3-dihydroxy-3-methylbutanoate) (EC 1.1.1.383, 1.1.1.86), encoded by 742742.3.peg.124.
- (S)-2-Acetolactate + Thiamine diphosphate ⇌ Hydroxy ethyl Thiamin diphosphate + pyruvate in the cytosol. 2-Acetolactate pyruvate-lyase (carboxylating) (EC 2.2.1.6), encoded by 742742.3.peg.125 or 742742.3.peg.126.
- 2-Oxobutanoate + Hydroxy ethyl Thiamin diphosphate ⇌ (S)-2-Aceto-2-hydroxybutanoate + Thiamine diphosphate in the cytosol. (S)-2-Aceto-2-hydroxybutanoate pyruvate-lyase (carboxylating), encoded by 742742.3.peg.125 or 742742.3.peg.126.
- (S)-2-Aceto-2-hydroxybutanoate ⇌ (R)-3-Hydroxy-3-methyl-2-oxopentanoate in the cytosol. (S)-2-Aceto-2-hydroxybutanoate isomerase, encoded by g.27481.CDS.302 or g.27481.CDS.302.
- (R)-2,3-Dihydroxy-3-methylpentanoate + NADP+ ⇌ (R)-3-Hydroxy-3-methyl-2-oxopentanoate + H+ + NADPH in the cytosol. (R)-2,3-Dihydroxy-3-methylpentanoate:NADP+ oxidoreductase, encoded by g.27481.CDS.302 or g.27481.CDS.302.
- (S)-2-Aceto-2-hydroxybutanoate + H+ + NADPH ⇌ (R)-2,3-Dihydroxy-3-methylpentanoate + NADP+ in the cytosol. ketol-acid reductoisomerase (2-Acetolactate) (EC 1.1.1.86), encoded by 742742.3.peg.124.
- (R)-2,3-Dihydroxy-3-methylpentanoate → 3-methyl-2-oxopentanoate + H2O in the cytosol. Dihydroxy-acid dehydratase (2,3-dihydroxy-3-methylpentanoate) (EC 4.2.1.9), encoded by 742742.3.peg.1036 or 742742.3.peg.127.
- H+ + pyruvate + Thiamine diphosphate → CO2 + Hydroxy ethyl Thiamin diphosphate in the cytosol. pyruvatethiamin diphosphate acetaldehydetransferase, encoded by 742742.3.peg.125 or 742742.3.peg.126.
- (S)-2-Acetolactate ⇌ 2-Oxo-3-hydroxyisovalerate in the cytosol. (S)-2-Acetolactate isomerase, encoded by g.27481.CDS.302.
- (R)-2,3-Dihydroxy-3-methylbutanoate + NADP+ ⇌ 2-Oxo-3-hydroxyisovalerate + H+ + NADPH in the cytosol. ketol-acid reductoisomerase (2,3-dihydroxy-3-methylbutanoate), encoded by 742742.3.peg.124.

Genes: g.27481.CDS.302, 742742.3.peg.1933, 742742.3.peg.125, 742742.3.peg.126, 742742.3.peg.1036, 742742.3.peg.127, g.27481.CDS.1827, 742742.3.peg.1049, 742742.3.peg.1930, 742742.3.peg.1931, 742742.3.peg.1932, g.27481.CDS.1859, g.27481.CDS.1422, 742742.3.peg.124, g.27481.CDS.936